One subsystem of I49 (AGStecher/OMM12-Resource), a genome-scale metabolic model of Limosilactobacillus reuteri: 3 reactions and 1 gene.

reaction | equation | compartment | EC | gene rule | PMID
3-oxoadipate:NAD+ oxidoreductase | H+ + NADH + Maleylacetate -> NAD + 3-Oxoadipate | cytosol | 1.3.1.32 | QQR15551_1 | -
3-oxoadipate:NADP+ oxidoreductase | H+ + NADPH + Maleylacetate -> NADP + 3-Oxoadipate | cytosol | 1.3.1.32 | QQR15551_1 | -
maleylacetate reductase | H+ + NADH + 5-Methylmaleylacetate -> NAD + 2-Methyl-3-oxoadipate | cytosol | 1.3.1.32 | QQR15551_1 | -

Subsystem: chlorosalicylate degradation